Biosynthesis of amino acids - Phytohabitans suffuscus
KEGG pathway psuu01230
Organism: Phytohabitans suffuscus (Prokaryotes > Bacteria > Actinomycetota > Phytohabitans)
Derived from the reference map by orthology, which does not show that the pathway is active here.
Class: Pathway map

This map presents a modular architecture of the biosynthesis pathways of twenty amino acids, which may be viewed as consisting of the core part and its extensions. The core part is the KEGG module for conversion of three-carbon compounds from glyceraldehyde-3P to pyruvate, together with the pathways around serine and glycine. This KEGG module is the most conserved one in the KEGG MODULE database and is found in almost all the completely sequenced genomes. The extensions are the pathways containing the reaction modules RM001, RM033, RM032, and RM002 for biosynthesis of branched-chain amino acids (left) and basic amino acids (bottom), and the pathways for biosynthesis of histidine and aromatic amino acids (top right). It is interesting to note that the so-called essential amino acids that cannot be synthesized in human and other organisms generally appear in these extensions. Furthermore, the bottom extension of basic amino acids appears to be most divergent containing multiple pathways for lysine biosynthesis and multiple gene sets for arginine biosynthesis.

## Valine/isoleucine biosynthesis, pyruvate => valine / 2-oxobutanoate => isoleucine (module M00019, complete in this genome)
(1) Pyruvate => (S)-2-Acetolactate. (S)-2-Acetolactate + CO2 <=> 2 Pyruvate (R00226, EC 2.2.1.6). Catalysed by acetolactate synthase I/II/III large subunit: ilvB_1 (Psuf_003700), Psuf_018590, ilvB_3 (Psuf_047990), ilvB_4 (Psuf_067440), Psuf_076160, Psuf_087760; acetolactate synthase I/III small subunit: ilvH (Psuf_048000).
(2) (S)-2-Acetolactate <=> 3-Hydroxy-3-methyl-2-oxobutanoic acid (R05071, EC 1.1.1.86). Catalysed by ketol-acid reductoisomerase: ilvC (Psuf_048010).
(3) 3-Hydroxy-3-methyl-2-oxobutanoic acid => (R)-2,3-Dihydroxy-3-methylbutanoate. (R)-2,3-Dihydroxy-3-methylbutanoate + NADP+ <=> 3-Hydroxy-3-methyl-2-oxobutanoic acid + NADPH + H+ (R04440, EC 1.1.1.86). Catalysed by ketol-acid reductoisomerase: ilvC.
  Alternative to steps 2-3: (S)-2-Acetolactate => (R)-2,3-Dihydroxy-3-methylbutanoate. (R)-2,3-Dihydroxy-3-methylbutanoate + NADP+ <=> (S)-2-Acetolactate + NADPH + H+ (R04439, EC 1.1.1.86). Catalysed by ketol-acid reductoisomerase: ilvC.
(4) (R)-2,3-Dihydroxy-3-methylbutanoate => 3-Methyl-2-oxobutanoic acid. (R)-2,3-Dihydroxy-3-methylbutanoate <=> 3-Methyl-2-oxobutanoic acid + H2O (R04441, EC 4.2.1.9). Catalysed by dihydroxy-acid dehydratase: ilvD (Psuf_047970).
(5) 3-Methyl-2-oxobutanoic acid <=> L-Valine. L-Valine + 2-Oxoglutarate <=> 3-Methyl-2-oxobutanoic acid + L-Glutamate (R01214, EC 2.6.1.42). Catalysed by branched-chain amino acid aminotransferase: Psuf_048080, ilvE2 (Psuf_085270).
(6) New starting compound: 2-Oxobutanoate => (S)-2-Aceto-2-hydroxybutanoate. Pyruvate + 2-Oxobutanoate <=> (S)-2-Aceto-2-hydroxybutanoate + CO2 (R08648, EC 2.2.1.6). Catalysed by acetolactate synthase I/II/III large subunit: ilvB_1, Psuf_018590, ilvB_3, ilvB_4, Psuf_076160, Psuf_087760; acetolactate synthase I/III small subunit: ilvH.
(7) (S)-2-Aceto-2-hydroxybutanoate <=> (R)-3-Hydroxy-3-methyl-2-oxopentanoate (R05069, EC 1.1.1.86). Catalysed by ketol-acid reductoisomerase: ilvC.
(8) (R)-3-Hydroxy-3-methyl-2-oxopentanoate => (R)-2,3-Dihydroxy-3-methylpentanoate. (R)-2,3-Dihydroxy-3-methylpentanoate + NADP+ <=> (R)-3-Hydroxy-3-methyl-2-oxopentanoate + NADPH + H+ (R05068, EC 1.1.1.86). Catalysed by ketol-acid reductoisomerase: ilvC.
(9) (R)-2,3-Dihydroxy-3-methylpentanoate => (S)-3-Methyl-2-oxopentanoic acid. (R)-2,3-Dihydroxy-3-methylpentanoate <=> (S)-3-Methyl-2-oxopentanoic acid + H2O (R05070, EC 4.2.1.9). Catalysed by dihydroxy-acid dehydratase: ilvD.
(10) (S)-3-Methyl-2-oxopentanoic acid <=> L-Isoleucine. L-Isoleucine + 2-Oxoglutarate <=> (S)-3-Methyl-2-oxopentanoic acid + L-Glutamate (R02199, EC 2.6.1.42). Catalysed by branched-chain amino acid aminotransferase: Psuf_048080, ilvE2.

## Lysine biosynthesis, succinyl-DAP pathway, aspartate => lysine (module M00016, complete in this genome)
(1) L-Aspartate => 4-Phospho-L-aspartate. ATP + L-Aspartate <=> ADP + 4-Phospho-L-aspartate (R00480, EC 2.7.2.4). Catalysed by aspartate kinase: ask (Psuf_020480), Psuf_030240, lysC (Psuf_091160).
(2) 4-Phospho-L-aspartate => L-Aspartate 4-semialdehyde. L-Aspartate 4-semialdehyde + Orthophosphate + NADP+ <=> 4-Phospho-L-aspartate + NADPH + H+ (R02291, EC 1.2.1.11). Catalysed by aspartate-semialdehyde dehydrogenase: asd_1 (Psuf_030230), asd_2 (Psuf_089350).
(3) L-Aspartate 4-semialdehyde => (2S,4S)-4-Hydroxy-2,3,4,5-tetrahydrodipicolinate. L-Aspartate 4-semialdehyde + Pyruvate <=> (2S,4S)-4-Hydroxy-2,3,4,5-tetrahydrodipicolinate + H2O (R10147, EC 4.3.3.7). Catalysed by 4-hydroxy-tetrahydrodipicolinate synthase: Psuf_015320, dapA2 (Psuf_050430), dapA_1 (Psuf_055550), dapA_2 (Psuf_061160).
(4) (2S,4S)-4-Hydroxy-2,3,4,5-tetrahydrodipicolinate => 2,3,4,5-Tetrahydrodipicolinate. 2,3,4,5-Tetrahydrodipicolinate + NAD+ + H2O <=> (2S,4S)-4-Hydroxy-2,3,4,5-tetrahydrodipicolinate + NADH + H+ (R04198, EC 1.17.1.8). Catalysed by 4-hydroxy-tetrahydrodipicolinate reductase: dapB (Psuf_050220). Alternatively: 2,3,4,5-Tetrahydrodipicolinate + NADP+ + H2O <=> (2S,4S)-4-Hydroxy-2,3,4,5-tetrahydrodipicolinate + NADPH + H+ (R04199, EC 1.17.1.8). Catalysed by 4-hydroxy-tetrahydrodipicolinate reductase: dapB.
(5) 2,3,4,5-Tetrahydrodipicolinate => N-Succinyl-2-L-amino-6-oxoheptanedioate. Succinyl-CoA + 2,3,4,5-Tetrahydrodipicolinate + H2O <=> CoA + N-Succinyl-2-L-amino-6-oxoheptanedioate (R04365, EC 2.3.1.117). Catalysed by 2,3,4,5-tetrahydropyridine-2,6-dicarboxylate N-succinyltransferase: dapD (Psuf_024630).
(6) N-Succinyl-2-L-amino-6-oxoheptanedioate => N-Succinyl-LL-2,6-diaminoheptanedioate. N-Succinyl-LL-2,6-diaminoheptanedioate + 2-Oxoglutarate <=> N-Succinyl-2-L-amino-6-oxoheptanedioate + L-Glutamate (R04475, EC 2.6.1.17). Catalysed by acetylornithine/N-succinyldiaminopimelate aminotransferase: argD (Psuf_064390), Psuf_070900; N-succinyldiaminopimelate aminotransferase: Psuf_041080, Psuf_078890.
(7) N-Succinyl-LL-2,6-diaminoheptanedioate => LL-2,6-Diaminoheptanedioate. N-Succinyl-LL-2,6-diaminoheptanedioate + H2O <=> Succinate + LL-2,6-Diaminoheptanedioate (R02734, EC 3.5.1.18). Catalysed by succinyl-diaminopimelate desuccinylase: Psuf_024620, Psuf_055850, Psuf_059950.
(8) LL-2,6-Diaminoheptanedioate <=> meso-2,6-Diaminoheptanedioate (R02735, EC 5.1.1.7). Catalysed by diaminopimelate epimerase: dapF (Psuf_051190).
(9) meso-2,6-Diaminoheptanedioate => L-Lysine. meso-2,6-Diaminoheptanedioate <=> L-Lysine + CO2 (R00451, EC 4.1.1.20). Catalysed by diaminopimelate decarboxylase: lysA (Psuf_019930).

## Histidine biosynthesis, PRPP => histidine (module M00026, complete in this genome)
(1) 5-Phospho-alpha-D-ribose 1-diphosphate => 1-(5-Phospho-D-ribosyl)-ATP. 1-(5-Phospho-D-ribosyl)-ATP + Diphosphate <=> ATP + 5-Phospho-alpha-D-ribose 1-diphosphate (R01071, EC 2.4.2.17). Catalysed by ATP phosphoribosyltransferase: hisG (Psuf_064160).
(2) 1-(5-Phospho-D-ribosyl)-ATP => Phosphoribosyl-AMP. 1-(5-Phospho-D-ribosyl)-ATP + H2O <=> Phosphoribosyl-AMP + Diphosphate (R04035, EC 3.6.1.31). Catalysed by phosphoribosyl-ATP pyrophosphohydrolase: hisE (Psuf_064150).
(3) Phosphoribosyl-AMP => 5-(5-Phospho-D-ribosylaminoformimino)-1-(5-phosphoribosyl)-imidazole-4-carboxamide. Phosphoribosyl-AMP + H2O <=> 5-(5-Phospho-D-ribosylaminoformimino)-1-(5-phosphoribosyl)-imidazole-4-carboxamide (R04037, EC 3.5.4.19). Catalysed by phosphoribosyl-AMP cyclohydrolase: hisI (Psuf_057310).
(4) 5-(5-Phospho-D-ribosylaminoformimino)-1-(5-phosphoribosyl)-imidazole-4-carboxamide <=> N-(5'-Phospho-D-1'-ribulosylformimino)-5-amino-1-(5''-phospho-D-ribosyl)-4-imidazolecarboxamide (R04640, EC 5.3.1.16). Catalysed by phosphoribosyl isomerase A: priA (Psuf_057100).
(5) N-(5'-Phospho-D-1'-ribulosylformimino)-5-amino-1-(5''-phospho-D-ribosyl)-4-imidazolecarboxamide => D-erythro-1-(Imidazol-4-yl)glycerol 3-phosphate. N-(5'-Phospho-D-1'-ribulosylformimino)-5-amino-1-(5''-phospho-D-ribosyl)-4-imidazolecarboxamide + L-Glutamine <=> D-erythro-1-(Imidazol-4-yl)glycerol 3-phosphate + 1-(5'-Phosphoribosyl)-5-amino-4-imidazolecarboxamide + L-Glutamate (R04558, EC 4.3.2.10). Catalysed by imidazole glycerol-phosphate synthase subunit HisF: hisF (Psuf_057110); imidazole glycerol-phosphate synthase subunit HisH: Psuf_057080.
(6) D-erythro-1-(Imidazol-4-yl)glycerol 3-phosphate => 3-(Imidazol-4-yl)-2-oxopropyl phosphate. D-erythro-1-(Imidazol-4-yl)glycerol 3-phosphate <=> 3-(Imidazol-4-yl)-2-oxopropyl phosphate + H2O (R03457, EC 4.2.1.19). Catalysed by imidazoleglycerol-phosphate dehydratase: hisB (Psuf_057060).
(7) 3-(Imidazol-4-yl)-2-oxopropyl phosphate => L-Histidinol phosphate. L-Histidinol phosphate + 2-Oxoglutarate <=> 3-(Imidazol-4-yl)-2-oxopropyl phosphate + L-Glutamate (R03243, EC 2.6.1.9). Catalysed by histidinol-phosphate aminotransferase: pat (Psuf_029070), hisC (Psuf_057050).
(8) L-Histidinol phosphate => L-Histidinol. L-Histidinol phosphate + H2O <=> L-Histidinol + Orthophosphate (R03013, EC 3.1.3.15). Catalysed by histidinol-phosphatase (PHP family): Psuf_057960; histidinol-phosphatase: hisN (Psuf_043350).
(9) L-Histidinol => L-Histidinal. L-Histidinol + NAD+ <=> L-Histidinal + NADH + H+ (R03012, EC 1.1.1.23). Catalysed by histidinol dehydrogenase: Psuf_057030, Psuf_057040.
(10) L-Histidinal => L-Histidine. L-Histidinal + H2O + NAD+ <=> L-Histidine + NADH + H+ (R01163, EC 1.1.1.23). Catalysed by histidinol dehydrogenase: Psuf_057030, Psuf_057040.

## Glycolysis, core module involving three-carbon compounds (module M00002, complete in this genome)
(1) Glycerone phosphate <=> D-Glyceraldehyde 3-phosphate. D-Glyceraldehyde 3-phosphate <=> Glycerone phosphate (R01015, EC 5.3.1.1). Catalysed by triosephosphate isomerase (TIM): tpiA (Psuf_007590).
(2) D-Glyceraldehyde 3-phosphate <=> 3-Phospho-D-glyceroyl phosphate. D-Glyceraldehyde 3-phosphate + Orthophosphate + NAD+ <=> 3-Phospho-D-glyceroyl phosphate + NADH + H+ (R01061, EC 1.2.1.12). Catalysed by glyceraldehyde 3-phosphate dehydrogenase (phosphorylating): gapA_1 (Psuf_003380), gapA_2 (Psuf_007610), gapA_3 (Psuf_054740).
(3) 3-Phospho-D-glyceroyl phosphate <=> 3-Phospho-D-glycerate. ATP + 3-Phospho-D-glycerate <=> ADP + 3-Phospho-D-glyceroyl phosphate (R01512, EC 2.7.2.3). Catalysed by phosphoglycerate kinase: pgk (Psuf_007600).
(4) 3-Phospho-D-glycerate <=> 2-Phospho-D-glycerate. 2-Phospho-D-glycerate <=> 3-Phospho-D-glycerate (R01518, EC 5.4.2.11). Catalysed by 2,3-bisphosphoglycerate-dependent phosphoglycerate mutase: gpm (Psuf_027770); 2,3-bisphosphoglycerate-dependent phosphoglycerate mutase: Psuf_088780.
(5) 2-Phospho-D-glycerate <=> Phosphoenolpyruvate. 2-Phospho-D-glycerate <=> Phosphoenolpyruvate + H2O (R00658, EC 4.2.1.11). Catalysed by enolase 1/2/3: eno1 (Psuf_042440).
(6) Phosphoenolpyruvate => Pyruvate. ATP + Pyruvate <=> ADP + Phosphoenolpyruvate (R00200, EC 2.7.1.40). Catalysed by pyruvate kinase: Psuf_057570.

## Threonine biosynthesis, aspartate => homoserine => threonine (module M00018, complete in this genome)
(1) L-Aspartate => 4-Phospho-L-aspartate. Reaction R00480 (ask, Psuf_030240, lysC), as in step 1 of module M00016.
(2) 4-Phospho-L-aspartate => L-Aspartate 4-semialdehyde. Reaction R02291 (asd_1, asd_2), as in step 2 of module M00016.
(3) L-Aspartate 4-semialdehyde => L-Homoserine. L-Homoserine + NAD+ <=> L-Aspartate 4-semialdehyde + NADH + H+ (R01773, EC 1.1.1.3). Catalysed by homoserine dehydrogenase: Psuf_019920. Alternatively: L-Homoserine + NADP+ <=> L-Aspartate 4-semialdehyde + NADPH + H+ (R01775, EC 1.1.1.3). Catalysed by homoserine dehydrogenase: Psuf_019920.
(4) L-Homoserine => O-Phospho-L-homoserine. ATP + L-Homoserine <=> ADP + O-Phospho-L-homoserine (R01771, EC 2.7.1.39). Catalysed by homoserine kinase: thrB (Psuf_019860).
(5) O-Phospho-L-homoserine => L-Threonine. O-Phospho-L-homoserine + H2O <=> L-Threonine + Orthophosphate (R01466, EC 4.2.3.1). Catalysed by threonine synthase: Psuf_019910, Psuf_028570, Psuf_059970, thrC (Psuf_070560), Psuf_080240.

## Ornithine biosynthesis, glutamate => ornithine (module M00028, complete in this genome)
(1) L-Glutamate => N-Acetyl-L-glutamate. Acetyl-CoA + L-Glutamate <=> CoA + N-Acetyl-L-glutamate (R00259, EC 2.3.1.1). Catalysed by amino-acid N-acetyltransferase: Psuf_042470; glutamate N-acetyltransferase / amino-acid N-acetyltransferase: argJ (Psuf_064370); N-acetylglutamate synthase: Psuf_024680.
(2) N-Acetyl-L-glutamate => N-Acetyl-L-glutamate 5-phosphate. ATP + N-Acetyl-L-glutamate <=> ADP + N-Acetyl-L-glutamate 5-phosphate (R02649, EC 2.7.2.8). Catalysed by acetylglutamate kinase: argB (Psuf_064380).
(3) N-Acetyl-L-glutamate 5-phosphate => N-Acetyl-L-glutamate 5-semialdehyde. N-Acetyl-L-glutamate 5-semialdehyde + Orthophosphate + NADP+ <=> N-Acetyl-L-glutamate 5-phosphate + NADPH + H+ (R03443, EC 1.2.1.38). Catalysed by N-acetyl-gamma-glutamyl-phosphate reductase: argC (Psuf_064360).
(4) N-Acetyl-L-glutamate 5-semialdehyde => N-Acetylornithine. N-Acetylornithine + 2-Oxoglutarate <=> N-Acetyl-L-glutamate 5-semialdehyde + L-Glutamate (R02283, EC 2.6.1.11). Catalysed by acetylornithine/N-succinyldiaminopimelate aminotransferase: argD, Psuf_070900.
(5) N-Acetylornithine => L-Ornithine. N-Acetylornithine + L-Glutamate <=> L-Ornithine + N-Acetyl-L-glutamate (R02282, EC 2.3.1.35). Catalysed by glutamate N-acetyltransferase / amino-acid N-acetyltransferase: argJ.

## Pentose phosphate pathway, non-oxidative phase, fructose-6P => ribose-5P (module M00007, complete in this genome)
(1) D-Fructose 6-phosphate + D-Glyceraldehyde 3-phosphate <=> D-Erythrose 4-phosphate + D-Xylulose 5-phosphate (R01067, EC 2.2.1.1). Catalysed by transketolase: tktA (Psuf_007460), Psuf_054940, Psuf_093620, Psuf_093630.
(2) D-Erythrose 4-phosphate + D-Fructose 6-phosphate <=> Sedoheptulose 7-phosphate + D-Glyceraldehyde 3-phosphate. Sedoheptulose 7-phosphate + D-Glyceraldehyde 3-phosphate <=> D-Erythrose 4-phosphate + D-Fructose 6-phosphate (R08575, EC 2.2.1.2). Catalysed by transaldolase: tal2 (Psuf_007470).
(3) Sedoheptulose 7-phosphate + D-Glyceraldehyde 3-phosphate <=> D-Ribose 5-phosphate + D-Xylulose 5-phosphate (R01641, EC 2.2.1.1). Catalysed by transketolase: tktA, Psuf_054940, Psuf_093620, Psuf_093630.
(4) D-Xylulose 5-phosphate <=> D-Ribulose 5-phosphate. D-Ribulose 5-phosphate <=> D-Xylulose 5-phosphate (R01529, EC 5.1.3.1). Catalysed by ribulose-phosphate 3-epimerase: rpe (Psuf_064010).
(5) D-Ribulose 5-phosphate <=> D-Ribose 5-phosphate. D-Ribose 5-phosphate <=> D-Ribulose 5-phosphate (R01056, EC 5.3.1.6). Catalysed by ribose 5-phosphate isomerase B: Psuf_019290, rpiB (Psuf_075980), Psuf_084870.

## Citrate cycle, first carbon oxidation, oxaloacetate => 2-oxoglutarate (module M00010, complete in this genome)
(1) Oxaloacetate + Acetyl-CoA => Citrate. Citrate + CoA <=> Acetyl-CoA + H2O + Oxaloacetate (R00351, EC 2.3.3.1). Catalysed by citrate synthase: Psuf_037990, Psuf_038000, gltA (Psuf_088700).
(2) Citrate => Isocitrate. Citrate <=> cis-Aconitate + H2O (R01325, EC 4.2.1.3). Catalysed by aconitate hydratase: acnA (Psuf_007070). Then: Isocitrate <=> cis-Aconitate + H2O (R01900, EC 4.2.1.3). Catalysed by aconitate hydratase: acnA. Alternatively: Citrate <=> Isocitrate (R01324, EC 4.2.1.3). Catalysed by aconitate hydratase: acnA.
(3) Isocitrate => 2-Oxoglutarate. Isocitrate + NADP+ <=> Oxalosuccinate + NADPH + H+ (R01899, EC 1.1.1.42). Catalysed by isocitrate dehydrogenase: icd (Psuf_041900). Then: Oxalosuccinate <=> 2-Oxoglutarate + CO2 (R00268, EC 1.1.1.42). Catalysed by isocitrate dehydrogenase: icd. Alternatively: Isocitrate + NADP+ <=> 2-Oxoglutarate + CO2 + NADPH + H+ (R00267, EC 1.1.1.42). Catalysed by isocitrate dehydrogenase: icd.

## Proline biosynthesis, glutamate => proline (module M00015, complete in this genome)
(1) L-Glutamate => L-Glutamyl 5-phosphate. ATP + L-Glutamate <=> ADP + L-Glutamyl 5-phosphate (R00239, EC 2.7.2.11). Catalysed by glutamate 5-kinase: proB (Psuf_039880).
(2) L-Glutamyl 5-phosphate => L-Glutamate 5-semialdehyde. L-Glutamate 5-semialdehyde + Orthophosphate + NADP+ <=> L-Glutamyl 5-phosphate + NADPH + H+ (R03313, EC 1.2.1.41). Catalysed by glutamate-5-semialdehyde dehydrogenase: proA (Psuf_039890).
(3) L-Glutamate 5-semialdehyde => (S)-1-Pyrroline-5-carboxylate. L-Glutamate 5-semialdehyde <=> (S)-1-Pyrroline-5-carboxylate + H2O (R03314). Non-enzymatic.
(4) (S)-1-Pyrroline-5-carboxylate => L-Proline. L-Proline + NADP+ <=> (S)-1-Pyrroline-5-carboxylate + NADPH + H+ (R01251, EC 1.5.1.2). Catalysed by pyrroline-5-carboxylate reductase: proC (Psuf_012600).

## Arginine biosynthesis, ornithine => arginine (module M00844, complete in this genome)
(1) Carbamoyl phosphate + L-Ornithine => L-Citrulline. Carbamoyl phosphate + L-Ornithine <=> Orthophosphate + L-Citrulline (R01398, EC 2.1.3.3). Catalysed by ornithine carbamoyltransferase: argF (Psuf_064400), Psuf_092810.
(2) L-Citrulline + L-Aspartate => N-(L-Arginino)succinate. ATP + L-Citrulline + L-Aspartate <=> AMP + Diphosphate + N-(L-Arginino)succinate (R01954, EC 6.3.4.5). Catalysed by argininosuccinate synthase: argG (Psuf_064420).
(3) N-(L-Arginino)succinate => L-Arginine + Fumarate. N-(L-Arginino)succinate <=> Fumarate + L-Arginine (R01086, EC 4.3.2.1). Catalysed by argininosuccinate lyase: argH (Psuf_064430), Psuf_072690, Psuf_072700.

## Cysteine biosynthesis, serine => cysteine (module M00021, complete in this genome)
(1) L-Serine => O-Acetyl-L-serine. L-Serine + Acetyl-CoA <=> O-Acetyl-L-serine + CoA (R00586, EC 2.3.1.30). Catalysed by serine O-acetyltransferase: Psuf_005300.
(2) O-Acetyl-L-serine + Hydrogen sulfide => L-Cysteine. O-Acetyl-L-serine + Hydrogen sulfide <=> L-Cysteine + Acetate (R00897, EC 2.5.1.47). Catalysed by cysteine synthase: cysK (Psuf_036260), Psuf_042690.

## Cysteine biosynthesis, homocysteine + serine => cysteine (module M00338, complete in this genome)
(1) L-Serine + L-Homocysteine => L-Cystathionine. L-Serine + L-Homocysteine <=> L-Cystathionine + H2O (R01290, EC 4.2.1.22). Catalysed by cystathionine beta-synthase: Psuf_042700.
(2) L-Cystathionine => L-Cysteine. L-Cystathionine + H2O <=> L-Cysteine + Ammonia + 2-Oxobutanoate (R01001, EC 4.4.1.1). Catalysed by cystathionine gamma-lyase: cysA_1 (Psuf_048500).

## Methionine biosynthesis, aspartate => homoserine => methionine (module M00017, partly present)
(1) L-Aspartate => 4-Phospho-L-aspartate. Reaction R00480 (ask, Psuf_030240, lysC), as in step 1 of module M00016.
(2) 4-Phospho-L-aspartate => L-Aspartate 4-semialdehyde. Reaction R02291 (asd_1, asd_2), as in step 2 of module M00016.
(3) L-Aspartate 4-semialdehyde => L-Homoserine. Reaction R01773 (Psuf_019920), as in step 3 of module M00018. Alternatively: Reaction R01775 (Psuf_019920), as in step 3 of module M00018.
(4) L-Homoserine => O-Succinyl-L-homoserine. Succinyl-CoA + L-Homoserine <=> CoA + O-Succinyl-L-homoserine (R01777, EC 2.3.1.46). Catalysed by homoserine O-acetyltransferase/O-succinyltransferase: metX (Psuf_073950).
(5) O-Succinyl-L-homoserine => L-Cystathionine. O-Succinyl-L-homoserine + L-Cysteine <=> L-Cystathionine + Succinate (R03260, EC 2.5.1.48). Catalysed by cystathionine gamma-synthase: Psuf_024350.
(6) From the product of step 3: L-Homoserine => O-Phospho-L-homoserine. Reaction R01771 (thrB), as in step 4 of module M00018.
(7) O-Phospho-L-homoserine => L-Cystathionine. Reaction R13363. No gene is listed for this step.
(8) L-Cystathionine => L-Homocysteine. Reaction R01286. No gene is listed for this step.
(9) L-Homocysteine => L-Methionine. 5-Methyltetrahydrofolate + L-Homocysteine <=> Tetrahydrofolate + L-Methionine (R00946, EC 2.1.1.13). Catalysed by 5-methyltetrahydrofolate--homocysteine methyltransferase: Psuf_079720, Psuf_079730. Alternatively: 5-Methyltetrahydropteroyltri-L-glutamate + L-Homocysteine <=> Tetrahydropteroyltri-L-glutamate + L-Methionine (R04405, EC 2.1.1.14). Catalysed by 5-methyltetrahydropteroyltriglutamate--homocysteine methyltransferase: metE_2 (Psuf_035580), metE_3 (Psuf_066020), Psuf_082860, Psuf_082970.

## Tryptophan biosynthesis, chorismate => tryptophan (module M00023, partly present)
(1) Chorismate => Anthranilate. Chorismate + Ammonia <=> Anthranilate + Pyruvate + H2O (R00985, EC 4.1.3.27). Catalysed by anthranilate synthase component I: Psuf_057320. Alternatively: Chorismate + L-Glutamine <=> Anthranilate + Pyruvate + L-Glutamate (R00986, EC 4.1.3.27). Catalysed by anthranilate synthase component I: Psuf_057320.
(2) Anthranilate => N-(5-Phospho-D-ribosyl)anthranilate. N-(5-Phospho-D-ribosyl)anthranilate + Diphosphate <=> Anthranilate + 5-Phospho-alpha-D-ribose 1-diphosphate (R01073, EC 2.4.2.18). Catalysed by anthranilate phosphoribosyltransferase: trpD1 (Psuf_013080).
(3) N-(5-Phospho-D-ribosyl)anthranilate <=> 1-(2-Carboxyphenylamino)-1-deoxy-D-ribulose 5-phosphate (R03509, EC 5.3.1.24). Catalysed by phosphoribosyl isomerase A: priA.
(4) 1-(2-Carboxyphenylamino)-1-deoxy-D-ribulose 5-phosphate => Indoleglycerol phosphate. 1-(2-Carboxyphenylamino)-1-deoxy-D-ribulose 5-phosphate <=> Indoleglycerol phosphate + CO2 + H2O (R03508, EC 4.1.1.48). Catalysed by indole-3-glycerol phosphate synthase: trpC (Psuf_057350).
(5) Indoleglycerol phosphate => L-Tryptophan. L-Serine + Indoleglycerol phosphate <=> L-Tryptophan + D-Glyceraldehyde 3-phosphate + H2O (R02722, EC 4.2.1.20). Catalysed by tryptophan synthase alpha chain: trpA (Psuf_057370); tryptophan synthase beta chain: trpB (Psuf_057360).

## Shikimate pathway, phosphoenolpyruvate + erythrose-4P => chorismate (module M00022, partly present)
(1) Phosphoenolpyruvate + D-Erythrose 4-phosphate => 2-Dehydro-3-deoxy-D-arabino-heptonate 7-phosphate. Phosphoenolpyruvate + D-Erythrose 4-phosphate + H2O <=> 2-Dehydro-3-deoxy-D-arabino-heptonate 7-phosphate + Orthophosphate (R01826, EC 2.5.1.54). Catalysed by 3-deoxy-7-phosphoheptulonate synthase: aroF_1 (Psuf_045920), aroF_2 (Psuf_053050), phzC1 (Psuf_090990).
(2) 2-Dehydro-3-deoxy-D-arabino-heptonate 7-phosphate => 3-Dehydroquinate. 2-Dehydro-3-deoxy-D-arabino-heptonate 7-phosphate <=> 3-Dehydroquinate + Orthophosphate (R03083, EC 4.2.3.4). Catalysed by 3-dehydroquinate synthase: aroB (Psuf_063680).
(3) 3-Dehydroquinate => 3-Dehydroshikimate. Reaction R03084. No gene is listed for this step.
(4) 3-Dehydroshikimate => Shikimate. Reaction R02413. No gene is listed for this step.
(5) Shikimate => Shikimate 3-phosphate. ATP + Shikimate <=> ADP + Shikimate 3-phosphate (R02412, EC 2.7.1.71). Catalysed by shikimate kinase: aroK (Psuf_063640).
(6) Shikimate 3-phosphate => 5-O-(1-Carboxyvinyl)-3-phosphoshikimate. Phosphoenolpyruvate + Shikimate 3-phosphate <=> Orthophosphate + 5-O-(1-Carboxyvinyl)-3-phosphoshikimate (R03460, EC 2.5.1.19). Catalysed by 3-phosphoshikimate 1-carboxyvinyltransferase: Psuf_043390.
(7) 5-O-(1-Carboxyvinyl)-3-phosphoshikimate => Chorismate. 5-O-(1-Carboxyvinyl)-3-phosphoshikimate <=> Chorismate + Orthophosphate (R01714, EC 4.2.3.5). Catalysed by chorismate synthase: aroC (Psuf_063620).

## Phenylalanine biosynthesis, chorismate => phenylpyruvate => phenylalanine (module M00024, partly present)
(1) Chorismate <=> Prephenate (R01715, EC 5.4.99.5). Catalysed by chorismate mutase: Psuf_041690.
(2) Prephenate => Phenylpyruvate. Prephenate <=> Phenylpyruvate + H2O + CO2 (R01373, EC 4.2.1.51). Catalysed by prephenate dehydratase: Psuf_033230.
(3) Phenylpyruvate => L-Phenylalanine. L-Phenylalanine + 2-Oxoglutarate <=> Phenylpyruvate + L-Glutamate (R00694, EC 2.6.1.1, 2.6.1.9). Catalysed by aspartate aminotransferase: Psuf_069230; histidinol-phosphate aminotransferase: pat, hisC.

## Tyrosine biosynthesis, chorismate => HPP => tyrosine (module M00025, partly present)
(1) Chorismate => Prephenate. Reaction R01715 (Psuf_041690), as in step 1 of module M00024.
(2) Prephenate => 3-(4-Hydroxyphenyl)pyruvate. Prephenate + NAD+ <=> 3-(4-Hydroxyphenyl)pyruvate + CO2 + NADH + H+ (R01728, EC 1.3.1.12). Catalysed by prephenate dehydrogenase: Psuf_030780.
(3) 3-(4-Hydroxyphenyl)pyruvate => L-Tyrosine. L-Tyrosine + 2-Oxoglutarate <=> 3-(4-Hydroxyphenyl)pyruvate + L-Glutamate (R00734, EC 2.6.1.1, 2.6.1.9). Catalysed by aspartate aminotransferase: Psuf_069230; histidinol-phosphate aminotransferase: pat, hisC.

## Isoleucine biosynthesis, pyruvate => 2-oxobutanoate (module M00535, partly present)
(1) Pyruvate => (R)-2-Methylmalate. Reaction R07399. No gene is listed for this step.
(2) (R)-2-Methylmalate => 2-Methylmaleate. (R)-2-Methylmalate <=> 2-Methylmaleate + H2O (R03896, EC 4.2.1.35). Catalysed by 3-isopropylmalate/(R)-2-methylmalate dehydratase large subunit: Psuf_048360; 3-isopropylmalate/(R)-2-methylmalate dehydratase small subunit: leuD (Psuf_048380).
(3) 2-Methylmaleate => D-erythro-3-Methylmalate. 2-Methylmaleate + H2O <=> D-erythro-3-Methylmalate (R03898, EC 4.2.1.35). Catalysed by 3-isopropylmalate/(R)-2-methylmalate dehydratase large subunit: Psuf_048360; 3-isopropylmalate/(R)-2-methylmalate dehydratase small subunit: leuD.
(4) D-erythro-3-Methylmalate => 2-Oxobutanoate. 2-Oxobutanoate + CO2 + NADH + H+ <=> D-erythro-3-Methylmalate + NAD+ (R00994, EC 1.1.1.85). Catalysed by 3-isopropylmalate dehydrogenase: leuB (Psuf_048070).

## Serine biosynthesis, glycerate-3P => serine (module M00020, partly present)
(1) 3-Phospho-D-glycerate <=> 3-Phosphonooxypyruvate. 3-Phospho-D-glycerate + NAD+ <=> 3-Phosphonooxypyruvate + NADH + H+ (R01513, EC 1.1.1.95). Catalysed by D-3-phosphoglycerate dehydrogenase / 2-oxoglutarate reductase: Psuf_003050, Psuf_003610, Psuf_048040, serA_2 (Psuf_084360), Psuf_085850.
(2) 3-Phosphonooxypyruvate <=> O-Phospho-L-serine. O-Phospho-L-serine + 2-Oxoglutarate <=> 3-Phosphonooxypyruvate + L-Glutamate (R04173, EC 2.6.1.52). Catalysed by phosphoserine aminotransferase: Psuf_037980.
(3) O-Phospho-L-serine => L-Serine. Reaction R00582. No gene is listed for this step.

## Formaldehyde assimilation, ribulose monophosphate pathway (module M00345, partly present)
(1) D-Ribulose 5-phosphate + Formaldehyde <=> D-arabino-Hex-3-ulose 6-phosphate. Reaction R05338. No gene is listed for this step.
(2) D-arabino-Hex-3-ulose 6-phosphate <=> D-Fructose 6-phosphate. Reaction R05339. No gene is listed for this step.
(3) D-Fructose 6-phosphate <=> D-Fructose 1,6-bisphosphate. ATP + D-Fructose 6-phosphate <=> ADP + D-Fructose 1,6-bisphosphate (R00756, EC 2.7.1.11). Catalysed by ATP-dependent phosphofructokinase / diphosphate-dependent phosphofructokinase: pfkA1 (Psuf_012610).
(4) D-Fructose 1,6-bisphosphate <=> D-Glyceraldehyde 3-phosphate. D-Fructose 1,6-bisphosphate <=> Glycerone phosphate + D-Glyceraldehyde 3-phosphate (R01068, EC 4.1.2.13). Catalysed by fructose-bisphosphate aldolase, class II: fba_1 (Psuf_031070), Psuf_082690, fba_2 (Psuf_092690); fructose-bisphosphate aldolase, class I: fbaB (Psuf_067280), Psuf_084660.

## Further reactions
  L-Threonine => 2-Oxobutanoate. L-Threonine <=> 2-Oxobutanoate + Ammonia (R00996, EC 4.3.1.19). Catalysed by threonine dehydratase: ilvA_1 (Psuf_024330), ilvA_2 (Psuf_035990).
  L-Methionine => S-Adenosyl-L-methionine. Orthophosphate + Diphosphate + S-Adenosyl-L-methionine <=> ATP + L-Methionine + H2O (R00177, EC 2.5.1.6). Catalysed by S-adenosylmethionine synthetase: metK_1 (Psuf_006060), metK_2 (Psuf_063910), metK_3 (Psuf_082870).
  S-Adenosyl-L-homocysteine => S-Ribosyl-L-homocysteine. S-Adenosyl-L-homocysteine + H2O <=> S-Ribosyl-L-homocysteine + Adenine (R00194, EC 3.2.2.9). Catalysed by adenosylhomocysteine nucleosidase: Psuf_009700.
  L-Arogenate => L-Phenylalanine. L-Arogenate <=> L-Phenylalanine + H2O + CO2 (R00691, EC 4.2.1.51). Catalysed by prephenate dehydratase: Psuf_033230.
  D-Ribose 5-phosphate => 5-Phospho-alpha-D-ribose 1-diphosphate. ATP + D-Ribose 5-phosphate <=> AMP + 5-Phospho-alpha-D-ribose 1-diphosphate (R01049, EC 2.7.6.1). Catalysed by ribose-phosphate pyrophosphokinase: Psuf_026350, Psuf_043280.
  3-Methyl-2-oxobutanoic acid => alpha-Isopropylmalate. alpha-Isopropylmalate + CoA <=> Acetyl-CoA + 3-Methyl-2-oxobutanoic acid + H2O (R01213, EC 2.3.3.13). Catalysed by 2-isopropylmalate synthase: leuA_1 (Psuf_030280), leuA_2 (Psuf_048110).
  alpha-Isopropylmalate => (2R,3S)-3-Isopropylmalate. (2R,3S)-3-Isopropylmalate <=> alpha-Isopropylmalate (R10170, EC 4.2.1.33). Catalysed by 3-isopropylmalate/(R)-2-methylmalate dehydratase large subunit: Psuf_048360; 3-isopropylmalate/(R)-2-methylmalate dehydratase small subunit: leuD.
  (2R,3S)-3-Isopropylmalate => 4-Methyl-2-oxopentanoate. (2R,3S)-3-Isopropylmalate + NAD+ <=> 4-Methyl-2-oxopentanoate + CO2 + NADH + H+ (R10052, EC 1.1.1.85). Catalysed by 3-isopropylmalate dehydrogenase: leuB.
  L-Aspartate <=> Oxaloacetate. L-Aspartate + 2-Oxoglutarate <=> Oxaloacetate + L-Glutamate (R00355, EC 2.6.1.1). Catalysed by aspartate aminotransferase: Psuf_069230.
  L-Aspartate => L-Asparagine. ATP + L-Aspartate + L-Glutamine + H2O <=> AMP + Diphosphate + L-Asparagine + L-Glutamate (R00578, EC 6.3.5.4). Catalysed by asparagine synthase (glutamine-hydrolysing): Psuf_007010.
  L-Glutamate => L-Glutamine. ATP + L-Glutamate + Ammonia <=> ADP + Orthophosphate + L-Glutamine (R00253, EC 6.3.1.2). Catalysed by glutamine synthetase: Psuf_003960, glnA (Psuf_013770), Psuf_013910, Psuf_049890.
  L-Glutamine => L-Glutamate. 2 L-Glutamate + NADP+ <=> L-Glutamine + 2-Oxoglutarate + NADPH + H+ (R00114, EC 1.4.1.13). Catalysed by glutamate synthase (NADPH) large chain: gltB (Psuf_057430); glutamate synthase (NADPH) small chain: gltD (Psuf_057440).
  Glycine <=> L-Serine. 5,10-Methylenetetrahydrofolate + Glycine + H2O <=> Tetrahydrofolate + L-Serine (R00945, EC 2.1.2.1). Catalysed by glycine hydroxymethyltransferase: glyA_1 (Psuf_019700), glyA_2 (Psuf_047900).
  L-Serine => Pyruvate. L-Serine <=> Pyruvate + Ammonia (R00220, EC 4.3.1.19). Catalysed by threonine dehydratase: ilvA_1, ilvA_2.
  (S)-1-Pyrroline-5-carboxylate => L-Proline. L-Proline + NAD+ <=> (S)-1-Pyrroline-5-carboxylate + NADH + H+ (R01248, EC 1.5.1.2). Catalysed by pyrroline-5-carboxylate reductase: proC.
  O-Phospho-L-serine => L-Cysteine. O-Phospho-L-serine + Hydrogen sulfide <=> L-Cysteine + Orthophosphate (R07274, EC 2.5.1.47). Catalysed by cysteine synthase: cysK, Psuf_042690.
  L-Histidinol => L-Histidine. L-Histidinol + 2 NAD+ + H2O <=> L-Histidine + 2 NADH + 2 H+ (R01158, EC 1.1.1.23). Catalysed by histidinol dehydrogenase: Psuf_057030, Psuf_057040.
  L-Leucine <=> 4-Methyl-2-oxopentanoate. L-Leucine + 2-Oxoglutarate <=> 4-Methyl-2-oxopentanoate + L-Glutamate (R01090, EC 2.6.1.42). Catalysed by branched-chain amino acid aminotransferase: Psuf_048080, ilvE2.

## Modules complete in this genome
  Valine/isoleucine biosynthesis, pyruvate => valine / 2-oxobutanoate => isoleucine (M00019)
  Cysteine biosynthesis, serine => cysteine (M00021)
  Histidine biosynthesis, PRPP => histidine (M00026)
  Ornithine biosynthesis, glutamate => ornithine (M00028)
  Cysteine biosynthesis, homocysteine + serine => cysteine (M00338)
  Citrate cycle, first carbon oxidation, oxaloacetate => 2-oxoglutarate (M00010)
  Glycolysis, core module involving three-carbon compounds (M00002)
  PRPP biosynthesis, ribose-5P => PRPP (M00005)
  Pentose phosphate pathway, non-oxidative phase, fructose-6P => ribose-5P (M00007)
  Proline biosynthesis, glutamate => proline (M00015)
  Lysine biosynthesis, succinyl-DAP pathway, aspartate => lysine (M00016)
  Threonine biosynthesis, aspartate => homoserine => threonine (M00018)
  Isoleucine biosynthesis, threonine => 2-oxobutanoate => isoleucine (M00570)
  Leucine biosynthesis, 2-oxoisovalerate => 2-oxoisocaproate (M00432)
  Arginine biosynthesis, ornithine => arginine (M00844)
